AGORA2 Cronobacter sakazakii 680: Purine catabolism
Organism: Cronobacter sakazakii 680
14 reactions and 16 genes.

- 5-amino-1-(5-phospho-D-ribosyl)imidazole-4-carboxylate + H+ → 5-amino-1-(5-phospho-D-ribosyl)imidazole + CO2 in the cytosol. 5aizc decarboxylase (EC 4.1.1.21), encoded by (BN126_RS12075 and BN126_RS12070) or BN126_RS12075 or BN126_RS12070. MetaNetX MNXR81638.
- 5-Hydroxyisourate + H2O ⇌ 5-Hydroxy-2-oxo-4-ureido-2,5-dihydro-1H-imidazole-5-carboxylate + H+ in the cytosol. 5-Hydroxyisourate amidohydrolase, encoded by pyrC [WP_007888958.1] or BN126_RS14950 or CsakCS931_RS19060 [WP_007897820.1].
- Adenosine + H2O + H+ → Inosine + Ammonium in the cytosol. Adenosine Deaminase (EC 3.5.4.4), encoded by BN126_RS12635 or WP_007867511.1. Rhea 24411; KEGG R01560; MetaNetX MNXR95432.
- Inosine + phosphate ⇌ Hypoxanthine + alpha-D-Ribose 1-phosphate in the cytosol. Purine-Nucleoside Phosphorylase (Inosine) (EC 2.4.2.1, 2.4.2.15), encoded by BN126_RS05315 or deoD [WP_007671027.1]. Rhea 27649; KEGG R01863; MetaNetX MNXR103347.
- Deoxyinosine + phosphate ⇌ 2-Deoxy-D-ribose 1-phosphate + Hypoxanthine in the cytosol. Purine-Nucleoside Phosphorylase (Deoxyinosine) (EC 2.4.2.1, 2.4.2.4), encoded by BN126_RS05315 or deoD [WP_007671027.1]. Rhea 27753; KEGG R02748; MetaNetX MNXR103348.
- 2-deoxyadenosine + phosphate ⇌ 2-Deoxy-D-ribose 1-phosphate + Adenine in the cytosol. Purine-Nucleoside Phosphorylase (Deoxyadenosine) (EC 2.4.2.1), encoded by BN126_RS05315 or deoD [WP_007671027.1]. Rhea 27745; KEGG R02557; MetaNetX MNXR103344.
- Deoxyguanosine + phosphate ⇌ 2-Deoxy-D-ribose 1-phosphate + Guanine in the cytosol. Purine-Nucleoside Phosphorylase (Deoxyguanosine) (EC 2.4.2.1, 2.4.2.4), encoded by BN126_RS05315 or deoD [WP_007671027.1]. Rhea 27741; KEGG R01969; MetaNetX MNXR103346.
- Guanine + H2O + H+ → Ammonium + Xanthine in the cytosol. Guanine Deaminase (EC 3.5.4.3), encoded by (WP_007896785.1 or BN126_RS06975) or (WP_007867511.1 or BN126_RS12635). Rhea 14668; KEGG R01676; MetaNetX MNXR100464.
- 5-Phospho-alpha-D-ribose 1-diphosphate + Xanthine → Diphosphate + Xanthosine 5-phosphate in the cytosol. xanthine phosphoribosyltransferase (EC 2.4.2.22, 2.4.2.8), encoded by BN126_RS16845 or gpt [WP_004385350.1]. KEGG R02142; MetaNetX MNXR105243.
- H2O + NAD+ + Xanthine → H+ + NADH + Urate in the cytosol. Xanthine:NAD+ Oxidoreductase (EC 1.17.1.4), encoded by BN126_RS08505. MetaNetX MNXR5348.
- Guanosine + phosphate ⇌ Guanine + alpha-D-Ribose 1-phosphate in the cytosol. Purine-Nucleoside Phosphorylase (Guanosine) (EC 2.4.2.1, 2.4.2.15), encoded by BN126_RS05315 or deoD [WP_007671027.1]. Rhea 13236; KEGG R02147; MetaNetX MNXR103345.
- Nebularine + phosphate ⇌ Purine + alpha-D-Ribose 1-phosphate in the cytosol. Purine nucleoside:orthophosphate ribosyltransferase, encoded by deoD [WP_007671027.1].
- Adenosine + H2O → Adenine + D-ribose in the cytosol. adenosine hydrolase (EC 3.2.2.8), encoded by BN126_RS14300. MetaNetX MNXR68287.
- H2O + IMP → Inosine + phosphate in the cytosol. 5-Nucleotidase (IMP) (EC 3.1.3.5, 3.1.3.99), encoded by BN126_RS12165. Rhea 27721; KEGG R01126; MetaNetX MNXR102030.

Genes: BN126_RS12075, BN126_RS12070, pyrC, BN126_RS14950, CsakCS931_RS19060, BN126_RS12635, WP_007867511.1, BN126_RS14300, WP_007896785.1, BN126_RS06975, BN126_RS12165, deoD, BN126_RS05315, BN126_RS16845, gpt, BN126_RS08505